SRR22360836_bin.2 (ParkinsonLab/Chicken_microbiome): 2,4,5-trichlorophenoxyacetate degradation
Organism: an organism or community that the file does not name
3 reactions and 1 gene.

1. 3-oxoadipate:NAD+ oxidoreductase (rxn02141_c0), EC 1.3.1.32
   H+ + NADH + Maleylacetate -> NAD + 3-Oxoadipate  (cytosol)
   Genes: k141_1997_1495_209

2. 3-oxoadipate:NADP+ oxidoreductase (rxn02142_c0), EC 1.3.1.32
   H+ + NADPH + Maleylacetate -> NADP + 3-Oxoadipate  (cytosol)
   Genes: k141_1997_1495_209

3. maleylacetate reductase (rxn16086_c0), EC 1.3.1.32
   H+ + NADH + 5-Methylmaleylacetate -> NAD + 2-Methyl-3-oxoadipate  (cytosol)
   Genes: k141_1997_1495_209